De Novo Triacylglycerol Biosynthesis TG(20:3(8Z,11Z,14Z)/20:4(8Z,11Z,14Z,17Z)/22:4(7Z,10Z,13Z,16Z)) (SMP0092000, PW093021)

Organism: Rattus norvegicus
Category: Metabolite Pathway / Metabolic

Summary:
A triglyceride (TG, triacylglycerol, TAG, or triacylglyceride) is an ester derived from glycerol and three fatty acids. Triglycerides are the main constituents of body fat in humans and other animals, as well as vegetable fat. They are also present in the blood to enable the bidirectional transference of adipose fat and blood glucose from the liver, and are a major component of human skin oils (Wikipedia). De novo biosynthesis of triglycerides is also known as the phosphatidic acid pathway, and it is mainly associated with the liver and adipose tissue. All membrane-localized enzymes are coloured dark green in the image. First, dihydroxyacetone phosphate (or glycerone phosphate) from glycolysis is used by the cytosolic enzyme glycerol-3-phosphate dehydrogenase [NAD(+)] to synthesize sn-glycerol 3-phosphate. Second, the mitochondrial outer membrane enzyme glycerol-3-phosphate acyltransferase esterifies an acyl-group to the sn-1 position of sn-glycerol 3-phosphate to form 1-acyl-sn-glycerol 3-phosphate (lysophosphatidic acid or LPA). The next three steps are localized to the endoplasmic reticulum membrane. The enzyme 1-acyl-sn-glycerol-3-phosphate acyltransferase converts LPA into phosphatidic acid (1,2-diacyl-sn-glycerol 3-phosphate) by esterifying an acyl-group to the sn-2 position of the glycerol backbone. Next, magnesium-dependent phosphatidate phosphatase catalyzes the conversion of phosphatidic acid into diacylglycerol. Last, the enzyme diacylglycerol O-acyltransferase synthesizes triacylglycerol from diacylglycerol and a fatty acyl-CoA.

Proteins:
Glycerol-3-phosphate dehydrogenase [NAD(+)] (Gpd1l, D3ZAP9); Glycerol-3-phosphate acyltransferase 2, mitochondrial (Gpat2, D3ZI76); 1-acylglycerol-3-phosphate O-acyltransferase 1; Lipin 2; Diacylglycerol O-acyltransferase 1 (Dgat1, Q9ERM3)

Metabolites:
Adrenoyl-CoA; Coenzyme A; DG(20:3(8Z,11Z,14Z)/20:4(8Z,11Z,14Z,17Z)/0:0); Dihomo-gamma-Linolenoyl-CoA; Dihydroxyacetone phosphate; Eicosatetraenoyl-CoA; Glycerol 3-phosphate; Hydrogen Ion; LPA(20:3(8Z,11Z,14Z)/0:0); NAD; NADH; PA(20:3(8Z,11Z,14Z)/20:4(8Z,11Z,14Z,17Z)); Phosphate; TG(20:3(8Z,11Z,14Z)/20:4(8Z,11Z,14Z,17Z)/22:4(7Z,10Z,13Z,16Z)); Water

Steps:
1. NADH + Dihydroxyacetone phosphate + Hydrogen Ion => NAD + Glycerol 3-phosphate; catalysed by Glycerol-3-phosphate dehydrogenase [NAD(+)], cytoplasmic (Gpd1l)
2. Dihomo-gamma-Linolenoyl-CoA + Glycerol 3-phosphate => Coenzyme A + LPA(20:3(8Z,11Z,14Z)/0:0); catalysed by Glycerol-3-phosphate acyltransferase 2, mitochondrial (Gpat2)
3. Transport: LPA(20:3(8Z,11Z,14Z)/0:0) [Mitochondrial Outer Membrane] => LPA(20:3(8Z,11Z,14Z)/0:0) [Endoplasmic Reticulum Membrane]
4. Eicosatetraenoyl-CoA + LPA(20:3(8Z,11Z,14Z)/0:0) => Coenzyme A + PA(20:3(8Z,11Z,14Z)/20:4(8Z,11Z,14Z,17Z)); catalysed by 1-acylglycerol-3-phosphate O-acyltransferase 1
5. Water + PA(20:3(8Z,11Z,14Z)/20:4(8Z,11Z,14Z,17Z)) => DG(20:3(8Z,11Z,14Z)/20:4(8Z,11Z,14Z,17Z)/0:0) + Phosphate; catalysed by Lipin 2
6. DG(20:3(8Z,11Z,14Z)/20:4(8Z,11Z,14Z,17Z)/0:0) + Adrenoyl-CoA => Coenzyme A + TG(20:3(8Z,11Z,14Z)/20:4(8Z,11Z,14Z,17Z)/22:4(7Z,10Z,13Z,16Z)); catalysed by Diacylglycerol O-acyltransferase (Dgat1)

Linked pathways:
Glycolysis via Dihydroxyacetone phosphate

References:
PMID 15057822, PMID 22673903